EMBL GEMs Kingella oralis ATCC 51147: Glycine, serine, alanine, and threonine metabolism
Organism: Kingella oralis ATCC 51147
3 reactions and 2 genes.
The model file names no subsystems; reactions are grouped by the subsystem or pathway that their identifiers have in BiGG, VMH, KEGG or MetaCyc, so a group may be only a fragment of its pathway.

reaction | equation | compartment | EC | gene rule | PMID
HSDx | L-Homoserine + NAD+ <-> L-Aspartate 4-semialdehyde + H+ + NADH | cytosol | 1.1.1.3 | WP_003794576.1 | -
THRA2i: L-allo-Threonine Aldolase | L-Allo-threonine -> Acetaldehyde + Glycine | cytosol | 4.1.2.5 | glyA [WP_003794755_1] | -
THRAi: Threonine aldolase | L-Threonine -> Acetaldehyde + Glycine | cytosol | 4.1.2.5 | glyA [WP_003794755_1] | -